EMBL GEMs Bacteroides neonati MS4, a genome-scale metabolic model of Bacteroides neonati MS4: subsystems with one or two reactions
The model file names no subsystems; reactions are grouped by the subsystem or pathway that their identifiers have in BiGG, VMH, KEGG or MetaCyc, so a group may be only a fragment of its pathway.

Ubiquinone and other terpenoid-quinone biosynthesis
1. 2 succinyl 6 hydroxy 2 4 cyclohexadiene 1 carboxylate synthase, EC 2.2.1.9, 2.5.1.64, 4.1.1.71
   2-Oxoglutarate + H+ + Isochorismate → 2-Succinyl-6-hydroxy-2,4-cyclohexadiene-1-carboxylate + CO2 + Pyruvate  (cytosol)
   Genes: WP_042367818.1

Aminosugars metabolism
1. Phosphoacetylglucosamine mutase, EC 5.4.2.3
   N-Acetyl-D-glucosamine 6-phosphate ⇌ N-Acetyl-D-glucosamine 1-phosphate  (cytosol)

Carbohydrate Metabolism
1. Acetolactate decarboxylase, EC 4.1.1.5
   (S)-2-Acetolactate + H+ → CO2 + R Acetoin  (cytosol)

Lipids
1. Acyl CoA dehydrogenase  2 methylbutnoyl CoA, EC 1.3.99.2
   O2 + 2 2-Methylbutanoyl-CoA → 2 H2O + 2 Trans-2-Methylbut-2-enoyl-CoA  (cytosol)

Propanoate metabolism
1. Acetyl-CoA synthase (propionate), EC 6.2.1.17
   ATP + CoA + Propionate (n-C3:0) → AMP + Propanoyl-CoA + Diphosphate  (cytosol)
   Genes: WP_042370740.1
2. Propionyl-CoA carboxylase, EC 6.4.1.3
   ATP + Bicarbonate + Propanoyl-CoA → ADP + H+ + (S)-Methylmalonyl-CoA + Phosphate  (cytosol)
   Genes: WP_042368260.1 or (WP_042367446.1 and WP_042368263.1)

Nucleotides
1. Adenylate kinase (d form)
   DAMP + DATP ⇌ 2 DADP  (cytosol)
   Genes: WP_042368383.1
2. Sulfate adenylyltransferase, EC 2.7.7.4
   ATP + H+ + Sulfate → Adenosine 5'-phosphosulfate + Diphosphate  (cytosol)
   Genes: (WP_042367612.1 and WP_042369102.1) or (WP_042372339.1 and WP_042372687.1)

Coenzymes and prosthetic groups
1. 4 amino 5 hydroxymethyl 2 methylpyrimidine synthetase
   5-amino-1-(5-phospho-D-ribosyl)imidazole + H2O → 4-Amino-5-hydroxymethyl-2-methylpyrimidine + Glycolaldehyde + 0.5 O2 + Phosphate  (cytosol)
   Genes: WP_042369952.1

IMP Biosynthesis
1. Phosphoribosylaminoimidazole carboxylase, EC 4.1.1.21
   5-amino-1-(5-phospho-D-ribosyl)imidazole + CO2 ⇌ 5-amino-1-(5-phospho-D-ribosyl)imidazole-4-carboxylate + H+  (cytosol)
   Genes: WP_042366639.1

Glycerolipid metabolism
1. Alcohol dehydrogenase  glycerol  NADP, EC 1.1.1.72
   D-Glyceraldehyde + H+ + NADPH → Glycerol + NADP+  (cytosol)
   Genes: WP_042367601.1
2. Dihydroxyacetone kinase, EC 2.7.1.29
   ATP + Dihydroxyacetone → ADP + Dihydroxyacetone phosphate + H+  (cytosol)
   Genes: WP_042372875.1

Tryptophan metabolism
1. Aldehyde dehydrogenase (indole-3-acetaldehyde, NAD), EC 1.2.1.3
   H2O + NAD+ + Indole 3 acetaldehyde → 2 H+ + NADH + Indole 3 acetate  (cytosol)

Purine metabolism
1. Allantoin transport in via proton symport
   Allantoin [extracellular space] + H+ [extracellular space] ⇌ Allantoin [cytosol] + H+ [cytosol]
2. Nucleoside diphosphate kinase  ATPIDP, EC 2.7.4.6
   ATP + IDP → ADP + ITP  (cytosol)
   Genes: WP_042373490.1

Phenylalanine, tyrosine and tryptophan biosynthesis
1. Anthranilate synthase 2, EC 4.1.3.27
   Chorismate + Ammonium → Anthranilate + H+ + H2O + Pyruvate  (cytosol)
   Genes: WP_042370070.1 and WP_042370403.1

Sulfur metabolism
1. Adenosine 5'-phosphosulfate reductase;, EC 1.8.4.10
   Adenosine 5'-phosphosulfate + Reduced thioredoxin → AMP + 2 H+ + Sulfite + Oxidized thioredoxin  (cytosol)
   Genes: WP_042367610.1
2. Sulfite reductase (NADPH2), EC 1.8.1.2
   5 H+ + 3 NADPH + Sulfite → 3 H2O + Hydrogen sulfide + 3 NADP+  (cytosol)
   Genes: WP_042367620.1 and WP_042370421.1

Alanine, aspartate and glutamate metabolism
1. Aspartate 4-decarboxylase, EC 4.1.1.12
   L-Aspartate + H+ → L-Alanine + CO2  (cytosol)
   Genes: WP_042367643.1
2. Serine-pyruvate aminotransferase, EC 2.6.1.51
   Pyruvate + L-Serine ⇌ L-Alanine + Hydroxypyruvate  (cytosol)

Cellulose Metabolism
1. Celluase
   2 H2O + Cellulose (n=6 repeating units) → 3 Cellobiose  (cytosol)

Alternate Carbon and Nitrogen source, Amines and Polyamines Metabolism
1. CHOLINE-SULFATASE-RXN, EC 3.1.6.6
   H2O + Choline sulfate → Choline + H+ + Sulfate  (cytosol)
   Genes: WP_081713044.1

Lysine biosynthesis
1. Dihydrodipicolinate reductase (NADH) reversible, EC 1.3.1.26
   2,3-Dihydrodipicolinate + H+ + NADH ⇌ NAD+ + 2,3,4,5-Tetrahydrodipicolinate  (cytosol)

Folate biosynthesis
1. Dihydroneopterin aldolase
   Dihydroneopterin → Glycolaldehyde + 2 Amino 4 hydroxy 6 hydroxymethyl 7 8 dihydropteridine  (cytosol)
   Genes: WP_042371060.1

Riboflavin metabolism
1. GTP cyclohydrolase II
   GTP + 3 H2O → Formate + 2 H+ + Diphosphate + 2 5 Diamino 6 hydroxy 4 5 phosphoribosylamino pyrimidine  (cytosol)
   Genes: WP_042371372.1
2. Diaminohydroxyphosphoribosylaminopyrimidine deaminase
   H+ + H2O + 2 5 Diamino 6 hydroxy 4 5 phosphoribosylamino pyrimidine → 5-Amino-6-(5'-phosphoribosylamino)uracil + Ammonium  (cytosol)
   Genes: WP_042370724.1

Fructose and mannose metabolism
1. D Fructose 1 phosphate D glyceraldehyde 3 phosphate lyase, EC 4.1.2.13
   D-Fructose 1-phosphate ⇌ Dihydroxyacetone phosphate + D-Glyceraldehyde  (cytosol)
   Genes: WP_042372879.1
2. L-rhamnose transport via proton symport
   H+ [extracellular space] + L-Rhamnose [extracellular space] → H+ [cytosol] + L-Rhamnose [cytosol]

Phosphate and sulfur
1. FmnRD dependent monooxygenase  methanesulfonate
   Methanesulfonate + O2 + Flavin mononucleotide reduced → Formaldehyde + FMN + H+ + H2O + Sulfite  (cytosol)

Membrane bioenergetics
1. FMN reductase  NADPH dependent
   FMN + H+ + NADPH → NADP+ + Flavin mononucleotide reduced  (cytosol)
   Genes: WP_042371401.1

Respiratory chain
1. FRDO, EC 1.18.1.2
   NADP+ + Reduced ferredoxin ⇌ H+ + NADPH + Oxidized ferredoxin  (cytosol)
   Genes: WP_042366586.1 and WP_042366588.1

Glycine, serine and threonine metabolism
1. Glycine-cleavage complex, EC 1.4.4.2
   Glycine + H+ + Lipoylprotein → CO2 + S Aminomethyldihydrolipoylprotein  (cytosol)
   Genes: WP_042369018.1

One carbon pool by folate
1. Glycine cleavage complex, EC 2.1.2.10
   5,6,7,8-Tetrahydrofolate + S Aminomethyldihydrolipoylprotein → 5,10-Methylenetetrahydrofolate + Ammonium + Dihydrolipolprotein  (cytosol)
   Genes: WP_042368124.1 or (WP_042366641.1 and WP_042368124.1)

Glucan Metabolism
1. Glucan hydrolysis by beta-1,4- and beta-1,3 glucosidase
   3 H2O + Beta-1,3/1,4-glucan (Barley, n=4, Glc beta1->3,4 Glc) → 4 D-Glucose  (cytosol)
   Genes: WP_042366228.1 or WP_042367159.1 or WP_042368174.1
2. Glucan hydrolysis by beta-1,4- and beta-1,3 glucosidase
   5 H2O + Beta-1,3/1,4-glucan (Barley, n=6, Glc beta1->3,4 Glc) → 6 D-Glucose  (cytosol)
   Genes: WP_042366228.1 or WP_042367159.1 or WP_042368174.1

Putative Transporters
1. 4-aminobutyrate/glutamate antiport
   4-Aminobutanoate [cytosol] + L-Glutamate [extracellular space] ⇌ L-Glutamate [cytosol] + 4-Aminobutanoate [extracellular space]
   Genes: WP_042370821.1

Glyoxylate Metabolism
1. Glycerate kinase, EC 2.7.1.31
   ATP + (R)-Glycerate → 3-Phospho-D-glycerate + ADP + H+  (cytosol)
   Genes: WP_042370928.1

Glycogen Metabolism
1. Glycogen hydrolysis by samylases
   1124 H2O + Glycogen (n=1500 repeat units) (glc alpha 1,4/6 glc) → 750 D-Glucose + 375 Maltose  (extracellular space)
   Genes: WP_042370559.1

Calvin cycle/Pentose phosphate pathway
1. Glyoxalase I; Ni-dependent, EC 4.4.1.5
   (R)-S-Lactoylglutathione ⇌ Reduced glutathione + Methylglyoxal  (cytosol)
   Genes: WP_042367863.1

Glutathione metabolism
1. Glutathione peridoxase, EC 1.11.1.9
   2 Reduced glutathione + Hydrogen peroxide → Oxidized glutathione + 2 H2O  (cytosol)
   Genes: WP_042371002.1

Nitrite metabolism
1. Hydroxylamine reductase, EC 1.7.99.1
   2 H+ + NADH + Hydroxylamine → H2O + NAD+ + Ammonium  (cytosol)
   Genes: WP_042371535.1
2. NTRARz
   Nitrate + Reduced thioredoxin → H2O + Nitrite + Oxidized thioredoxin  (cytosol)
   Genes: WP_042366614.1

Tyrosine metabolism
1. 2-hydroxyhepta-2,4-diene-1,7-dioate isomerase
   2-Hydroxyhepta-2-4-dienedioate ⇌ 2-Oxohept-3-ene-1,7-dioate  (cytosol)
   Genes: WP_042373162.1
2. 2-oxo-hept-3-ene-1,7-dioate hydratase, EC 4.2.1.-
   H2O + 2-Oxohept-3-ene-1,7-dioate → 2,4-Dihydroxyhept-2-enedioate  (cytosol)

Laminarine Metabolism
1. Laminaribiase
   H2O + Laminaribiose → 2 D-Glucose  (cytosol)
   Genes: WP_042366228.1 or WP_042367159.1
2. Laminarinase (extracellular)
   14 H2O + Laminarin (n=30 repeat units, beta -1,3 glc) → 15 Laminaribiose  (extracellular space)
   Genes: WP_042368174.1

Carbohydrates and related molecules
1. Methyl cis aconitase
   2-Methylcitrate ⇌ Methylisocitrate  (cytosol)
2. B phosphoglucomutase, EC 5.4.2.6
   Beta D glucose 6 phosphate ⇌ Beta D Glucose 1 phosphate  (cytosol)

Terpenoid backbone biosynthesis
1. 2C-methyl-D-erythritol 2,4 cyclodiphosphate dehydratase
   2-C-methyl-D-erythritol 2,4-cyclodiphosphate + NADPH → 1-hydroxy-2-methyl-2-(E)-butenyl 4-diphosphate + H2O + NADP+  (cytosol)
   Genes: WP_042366638.1

Inositol phosphate metabolism
1. Myo Inositol 1 phosphate synthase, EC 5.5.1.4
   D-Glucose 6-phosphate → 1D-myo-Inositol 1-phosphate  (cytosol)
   Genes: WP_042367641.1

Other
1. Ammomnium proton dissociation
   H+ + Ammonia ⇌ Ammonium  (cytosol)
   Genes: none (spontaneous)

Biomass and maintenance functions
1. Nucleoside-triphosphatase (ATP), EC 3.6.4.9
   ATP + H2O → ADP + H+ + Phosphate  (cytosol)
   Genes: WP_042368733.1 or WP_042372269.1 or WP_042373385.1
2. ATP maintenance requirement, EC 3.6.1.15, 3.6.1.3, 3.6.1.5
   ATP + H2O → ADP + H+ + Phosphate  (cytosol)
   Genes: none (spontaneous)

Nitrate Reduction Pathway
1. Nitrite Reductase (hydroxylamine forming)
   5 H+ + Nitrite + 2 Ferredoxin (reduced form 4:2) → H2O + 2 Ferredoxin (oxidized form 4:2) + Hydroxylamine  (cytosol)

Gluconeogenesis
1. Pyruvate dehydrogenase (lipoamide), EC 1.2.4.1
   H+ + Pyruvate + Lipoamide → CO2 + S-Acetyldihydrolipoamide  (cytosol)
   Genes: WP_042367686.1
2. Pyruvate dehydrogenase (dihydrolipoamide) reversible, EC 2.3.1.12
   CoA + S-Acetyldihydrolipoamide ⇌ Acetyl-CoA + Dihydrolipoamide  (cytosol)

Respiration
1. Polyphosphate kinase
   ATP + Diphosphate → ADP + Inorganic triphosphate  (cytosol)
   Genes: WP_042371219.1
2. Polyphosphate kinase
   ATP + Phosphate → ADP + Diphosphate  (cytosol)
   Genes: WP_042371219.1

Vitamin B6 metabolism
1. Pyridoxine oxidase, EC 1.4.3.5
   O2 + Pyridoxine → Hydrogen peroxide + Pyridoxal  (cytosol)
   Genes: WP_042367857.1

Pyridoxine Metabolism
1. Pyridoxal oxidase, EC 1.4.3.5
   2 Hydrogen peroxide + Pyridoxamine → 2 H2O + Ammonium + 0.5 O2 + Pyridoxal  (cytosol)
   Genes: WP_042367857.1

Glyoxylate and dicarboxylate metabolism
1. Serine-glyoxilate aminotransferase, EC 2.6.1.45
   Glyoxylate + L-Serine ⇌ Glycine + Hydroxypyruvate  (cytosol)

Oxidoreduction of electron transfer metabolites
1. Succinyl-coA reductase (NADPH), EC 1.2.1.76
   H+ + NADPH + Succinyl-CoA ⇌ CoA + NADP+ + Succinic semialdehyde  (cytosol)

FUM transport
1. Succinate:fumarate antiporter
   Succinate [cytosol] + Fumarate [extracellular space] ⇌ Fumarate [cytosol] + Succinate [extracellular space]
   Genes: WP_042366789.1

Lipopolysaccharide biosynthesis
1. DTDP-4-dehydrorhamnose reductase, EC 1.1.1.133
   DTDP-L-rhamnose + NADP+ ⇌ DTDP-4-dehydro-6-deoxy-L-mannose + H+ + NADPH  (cytosol)
   Genes: WP_042372907.1

Cofactor and Prosthetic Group Metabolism
1. Hydrogen peroxide reductase (thioredoxin), EC 1.11.1.16
   Hydrogen peroxide + Reduced thioredoxin → 2 H2O + Oxidized thioredoxin  (cytosol)
   Genes: (WP_042366612.1 and WP_042372255.1) or (WP_042368035.1 and WP_042372255.1) or (WP_042368846.1 and WP_042372255.1) or (WP_042369913.1 and WP_042372255.1)

Aminosugar metabolism
1. UDP-N-acetyl-D-glucosamine 2-epimerase (Hydrolysis), EC 5.1.3.7
   H2O + UDP-N-acetyl-D-glucosamine → N-Acetyl-D-mannosamine + H+ + UDP  (cytosol)
   Genes: WP_042372054.1